One subsystem of blankName (saracardoso/Metabolic_Models), a genome-scale metabolic model of Homo sapiens: 230 reactions and 97 genes (part 2 of 2).

116. MAR01678, EC 1.1.1.50
   7alpha-hydroxy-5beta-cholestan-3-one + H+ + NADH → 5beta-cholestane-3alpha,7alpha-diol + NAD+  (cytosol)
   Genes: AKR1C4
   Evidence: PMID 1554355, 1591235, 3459552

117. MAR01682, EC 1.14.13.15
   5beta-cholestane-3alpha,7alpha-diol + H+ + NADPH + O2 → 5beta-cholestane-3alpha,7alpha,26-triol + H2O + NADP+  (mitochondria)
   Genes: CYP27A1
   Evidence: PMID 1708392, 2019602, 9660774

118. MAR01685, EC 1.14.13.15
   5beta-cholestane-3alpha,7alpha,26-triol + NADP+ → 3alpha,7alpha-dihydroxy-5beta-cholestan-26-al + H+ + NADPH  (mitochondria)
   Genes: CYP27A1
   Evidence: PMID 1708392, 9660774

119. MAR01693, EC 1.14.13.15
   3alpha,7alpha-dihydroxy-5beta-cholestan-26-al + NADPH + O2 → 3alpha,7alpha-dihydroxy-5beta-cholestanate + H2O + NADP+  (mitochondria)
   Genes: CYP27A1
   Evidence: PMID 1708392, 9660774

120. RE1807M, EC 1.14.13.67
   3alpha,7alpha-dihydroxy-5beta-cholestan-26-al + H2O + NADP+ ⇌ 3alpha,7alpha-dihydroxy-5beta-cholestanate + 2 H+ + NADPH  (mitochondria)
   Genes: CYP27A1
   Evidence: PMID 9660774

121. RE1804M, EC 1.5.3.11
   5beta-cholestane-3alpha,7alpha,26-triol + NAD+ ⇌ 3alpha,7alpha-dihydroxy-5beta-cholestan-26-al + H+ + NADH  (mitochondria)
   Genes: CYP27A1
   Evidence: PMID 9660774

122. 5-Beta-Cytochrome P450, Family 27, Subfamily A, Polypeptide 1, EC 1.14.13.15
   5beta-cholestane-3alpha,7alpha,26-triol + H+ + NADPH + O2 → 3alpha,7alpha-dihydroxy-5beta-cholestan-26-al + 2 H2O + NADP+  (mitochondria)
   Genes: CYP27A1

123. MAR01687, EC 1.14.15.15
   5beta-cholestane-3alpha,7alpha-diol + H+ + NADPH + O2 → 5beta-cholestane-3alpha,7alpha,27-triol + H2O + NADP+  (mitochondria)
   Genes: CYP27A1
   Evidence: PMID 11454857

124. MAR01689, EC 1.14.15.15
   5beta-cholestane-3alpha,7alpha,27-triol + NAD+ → 3alpha,7alpha-dihydroxy-5beta-cholestan-27-al + H+ + NADH  (mitochondria)
   Genes: CYP27A1
   Evidence: PMID 9660774

125. MAR01691, EC 1.14.13.15
   3alpha,7alpha-dihydroxy-5beta-cholestan-27-al + H2O + NADP+ → 3alpha,7alpha-dihydroxy-5beta-cholestanate + 2 H+ + NADPH  (mitochondria)
   Genes: CYP27A1
   Evidence: PMID 9660774

126. MAR01699, EC 6.2.1.28, 6.2.1.7
   3alpha,7alpha-dihydroxy-5beta-cholestanate + ATP + CoA → 25(R)DHCA-CoA + AMP + PPi  (endoplasmic reticulum)
   Genes: SLC27A5 or SLC27A2
   Evidence: PMID 10198260, 12543708, 3183523

127. MAR01700, EC 6.2.1.28, 6.2.1.7
   3alpha,7alpha-dihydroxy-5beta-cholestanate + ATP + CoA → 25(R)DHCA-CoA + AMP + PPi  (peroxisome)
   Genes: SLC27A5 or SLC27A2
   Evidence: PMID 10198260, 12543708, 3183523

128. MAR01703, EC 5.1.99.4
   25(R)DHCA-CoA ⇌ 25(S)DHCA-CoA  (peroxisome)
   Genes: AMACR
   Evidence: PMID 7649182, 11060344, 10655068

129. MAR01704, EC 1.17.99.3
   25(S)DHCA-CoA + O2 → 3alpha,7alpha-dihydroxy-5beta-cholest-24-enoyl-CoA + H2O2  (peroxisome)
   Genes: ACOX2
   Evidence: PMID 8943006, 8387517

130. MAR01706, EC 4.2.1.107
   3alpha,7alpha-dihydroxy-5beta-cholest-24-enoyl-CoA + H2O → (24R,25R)3alpha,7alpha,24-trihydroxy-5beta-cholestanoyl-CoA  (peroxisome)
   Genes: ACAA1 and EHHADH and HSD17B4
   Evidence: PMID 8902629

131. MAR01708, EC 4.2.1.107
   (24R,25R)3alpha,7alpha,24-trihydroxy-5beta-cholestanoyl-CoA + NAD+ → 3alpha,7alpha-dihydroxy-24-oxo-5beta-cholestanoyl coa + H+ + NADH  (peroxisome)
   Genes: ACAA1 and EHHADH and HSD17B4
   Evidence: PMID 8902629

132. MAR01710, EC 2.3.1.176, 2.3.1.154
   3alpha,7alpha-dihydroxy-24-oxo-5beta-cholestanoyl coa + CoA → chenodeoxycholoyl-CoA + propanoyl-CoA  (peroxisome)
   Genes: ACAA1 or SCP2 or MYO5B
   Evidence: PMID 1703300, 10706581

133. MAR01720, EC 2.3.1.65
   chenodeoxycholoyl-CoA + taurine → CoA + taurochenodeoxycholate  (peroxisome)
   Genes: BAAT
   Evidence: PMID 12810727, 6884990

134. Bile Acid Coenzyme A: Amino Acid N-Acyltransferase, EC 2.3.1.65
   chenodeoxycholoyl-CoA + glycine → CoA + glycochenodeoxycholate  (peroxisome)
   Genes: BAAT Closed in the default model.

135. Hydroxysteroid (17-Beta) Dehydrogenase 4
   (24R,25R)3alpha,7alpha,24-trihydroxy-5beta-cholestanoyl-CoA + 2 H+ + 2 NADPH + O2 → 3alpha,7alpha-dihydroxy-5beta-cholest-24-enoyl-CoA + 3 H2O + 2 NADP+  (peroxisome)
   Genes: HSD17B4

136. Acyl-Coenzyme A Oxidase 2, Branched Chain, EC 1.3.3.6
   3alpha,7alpha-dihydroxy-5beta-cholest-24-enoyl-CoA + FADH2 + 0.5 O2 → (24R,25R)3alpha,7alpha,24-trihydroxy-5beta-cholestanoyl-CoA + FAD  (peroxisome)
   Genes: ACOX2
   Evidence: PMID 11181649 Closed in the default model.

137. Peroxisomal Thiolase 2, EC 2.7.7.4
   7 3alpha,7alpha-dihydroxy-5beta-cholest-24-enoyl-CoA + 3 CO2 + 8 CoA + 2 H2O → 8 propanoyl-CoA + 7 Chenodeoxyglycocholoyl Coenzyme A  (peroxisome)
   Genes: SCP2
   Evidence: PMID 1703300

138. Bile Acid Coenzyme A: Amino Acid N-Acyltransferase, EC 2.3.1.65
   glycine + Chenodeoxyglycocholoyl Coenzyme A → CoA + glycochenodeoxycholate  (peroxisome)
   Genes: BAAT

139. Alpha-Methylacyl Coenzyme A Racemase (Reductase), EC 5.1.99.4
   25(R)DHCA-CoA + 0.5 O2 → 3alpha,7alpha-dihydroxy-5beta-cholest-24-enoyl-CoA + H2O  (peroxisome)
   Genes: AMACR

140. Propionyl Coenzyme A C2-Trimethyltridecanoyltransferase, EC 2.3.1.154
   25(R)DHCA-CoA + CoA + O2 → chenodeoxycholoyl-CoA + H2O + propanoyl-CoA  (peroxisome)
   Genes: SCP2
   Evidence: PMID 10706581

141. MAR01727, EC 6.2.1.7
   AMP + chenodeoxycholoyl-CoA + PPi ⇌ ATP + chenodiol + CoA  (endoplasmic reticulum)
   Genes: SLC27A5 or SLC27A2
   Evidence: PMID 10749848, 10884298, 15026425, 438652, 6173037

142. MAR01735, EC 1.14.13.98
   cholesterol + H+ + NADPH + O2 → 24-hydroxycholesterol + H2O + NADP+  (cytosol)
   Genes: CYP46A1
   Evidence: PMID 14640697, 10377398

143. MAR01737, EC 1.14.13.99
   24-hydroxycholesterol + H+ + NADPH + O2 → cholest-5-ene-3beta,7alpha,24(S)-triol + H2O + NADP+  (cytosol)
   Genes: CYP39A1
   Evidence: PMID 10748047

144. MAR01738, EC 1.1.1.181
   cholest-5-ene-3beta,7alpha,24(S)-triol + NAD+ → 4-cholesten-7alpha,24(S)-diol-3-one + H+ + NADH  (cytosol)
   Genes: HSD3B7
   Evidence: PMID 12679481, 11067870

145. MAR01739, EC 1.14.13.95
   4-cholesten-7alpha,24(S)-diol-3-one + H+ + NADPH + O2 → 4-cholesten-7alpha,12alpha,24(S)-triol-3-one + H2O + NADP+  (cytosol)
   Genes: CYP8B1
   Evidence: PMID 10051404

146. MAR01740, EC 1.3.1.3
   4-cholesten-7alpha,12alpha,24(S)-triol-3-one + H+ + NADPH → 5beta-cholestan-7alpha,12alpha,24(S)-triol-3-one + NADP+  (cytosol)
   Genes: AKR1D1
   Evidence: PMID 7508385

147. MAR01742, EC 1.1.1.50
   5beta-cholestan-7alpha,12alpha,24(S)-triol-3-one + H+ + NADPH → 5beta-cholestan-3alpha,7alpha,12alpha,24(S)-tetrol + NADP+  (cytosol)
   Genes: AKR1C4
   Evidence: PMID 11158055

148. MAR01741, EC 1.3.1.3
   4-cholesten-7alpha,24(S)-diol-3-one + H+ + NADPH → 5beta-cholestan-7alpha,24(S)-diol-3-one + NADP+  (cytosol)
   Genes: AKR1D1
   Evidence: PMID 7508385

149. MAR01743, EC 1.1.1.50
   5beta-cholestan-7alpha,24(S)-diol-3-one + H+ + NADPH → 5beta-cholestan-3alpha,7alpha,24(S)-triol + NADP+  (cytosol)
   Genes: AKR1C4
   Evidence: PMID 11158055

150. MAR01746, EC 1.14.13.15
   5beta-cholestan-3alpha,7alpha,12alpha,24(S)-tetrol + H+ + NADPH + O2 → 5beta-cholestan-3alpha,7alpha,12alpha,24(S),27-pentol + H2O + NADP+  (mitochondria)
   Genes: CYP27A1
   Evidence: PMID 1708392, 2019602, 9660774

151. MAR01748, EC 1.14.13.15
   5beta-cholestan-3alpha,7alpha,12alpha,24(S),27-pentol + H+ + NADPH + O2 → 3alpha,7alpha,12alpha,24(S)-tetrahydroxy-5beta-cholestan-27-al + 2 H2O + NADP+  (mitochondria)
   Genes: CYP27A1
   Evidence: PMID 1708392, 9660774

152. MAR01750, EC 1.14.13.15
   3alpha,7alpha,12alpha,24(S)-tetrahydroxy-5beta-cholestan-27-al + NADPH + O2 → H2O + NADP+ + tetraHCA  (mitochondria)
   Genes: CYP27A1
   Evidence: PMID 1708392, 9660774

153. MAR01747, EC 1.14.13.15
   5beta-cholestan-3alpha,7alpha,24(S)-triol + H+ + NADPH + O2 → 5beta-cholestan-3alpha,7alpha,24(S),27-tetrol + H2O + NADP+  (mitochondria)
   Genes: CYP27A1
   Evidence: PMID 1708392, 2019602, 9660774

154. MAR01749, EC 1.14.13.15
   5beta-cholestan-3alpha,7alpha,24(S),27-tetrol + H+ + NADPH + O2 → 3alpha,7alpha,24(S)-trihydroxy-5beta-cholestan-27-al + 2 H2O + NADP+  (mitochondria)
   Genes: CYP27A1
   Evidence: PMID 1708392, 9660774

155. MAR01751, EC 1.14.13.15
   3alpha,7alpha,24(S)-trihydroxy-5beta-cholestan-27-al + NADPH + O2 → 3,7,24THCA + H2O + NADP+  (mitochondria)
   Genes: CYP27A1
   Evidence: PMID 1708392, 9660774

156. MAR01754, EC 6.2.1.7
   ATP + CoA + tetraHCA → 25(R)TetraHCA-CoA + AMP + PPi  (cytosol)
   Genes: SLC27A5 or SLC27A2
   Evidence: PMID 10479480, 10749848, 11980911

157. MAR01756, EC 6.2.1.7
   3,7,24THCA + ATP + CoA → 3,7,24THCA-CoA + AMP + PPi  (cytosol)
   Genes: SLC27A5 or SLC27A2
   Evidence: PMID 10479480, 10749848, 11980911

158. MAR01760, EC 5.1.99.4
   25(R)TetraHCA-CoA → (24R,25R)3alpha,7alpha,12alpha,24-tetrahydroxy-5beta-cholestanoyl-CoA  (peroxisome)
   Genes: AMACR
   Evidence: PMID 7649182, 11060344, 10655068

159. MAR01761, EC 5.1.99.4
   3,7,24THCA-CoA → (24R,25R)3alpha,7alpha,24-trihydroxy-5beta-cholestanoyl-CoA  (peroxisome)
   Genes: AMACR
   Evidence: PMID 7649182, 11060344, 10655068

160. MAR01762, EC 1.14.13.15
   cholesterol + H+ + NADPH + O2 → 27-hydroxycholesterol + H2O + NADP+  (mitochondria)
   Genes: CYP27A1
   Evidence: PMID 1708392

161. MAR01765, EC 1.14.13.100
   27-hydroxycholesterol + H+ + NADPH + O2 → cholest-5-ene-3beta,7alpha,27-triol + H2O + NADP+  (cytosol)
   Genes: CYP7B1
   Evidence: PMID 10588945

162. MAR01766, EC 1.1.1.181
   cholest-5-ene-3beta,7alpha,27-triol + NAD+ → 4-cholesten-7alpha,27-diol-3-one + H+ + NADH  (cytosol)
   Genes: HSD3B7
   Evidence: PMID 12679481, 11067870

163. MAR01767, EC 1.14.13.95
   4-cholesten-7alpha,27-diol-3-one + H+ + NADPH + O2 → 4-cholesten-7alpha,12alpha,27-triol-3-one + H2O + NADP+  (cytosol)
   Genes: CYP8B1
   Evidence: PMID 10051404 Closed in the default model.

164. MAR01768, EC 1.3.1.3
   4-cholesten-7alpha,12alpha,27-triol-3-one + H+ + NADPH → 5beta-cholestan-7alpha,12alpha,27-triol-3-one + NADP+  (cytosol)
   Genes: AKR1D1
   Evidence: PMID 7508385 Closed in the default model.

165. MAR01770, EC 1.1.1.50
   5beta-cholestan-7alpha,12alpha,27-triol-3-one + H+ + NADPH → 5beta-cholestane-3alpha,7alpha,12alpha,26-tetrol + NADP+  (cytosol)
   Genes: AKR1C4
   Evidence: PMID 11158055 Closed in the default model.

166. MAR01769, EC 1.3.1.3
   4-cholesten-7alpha,27-diol-3-one + H+ + NADPH → 5beta-cholestan-7alpha,27-diol-3-one + NADP+  (cytosol)
   Genes: AKR1D1
   Evidence: PMID 7508385

167. MAR01771, EC 1.1.1.50
   5beta-cholestan-7alpha,27-diol-3-one + H+ + NADPH → 5beta-cholestane-3alpha,7alpha,26-triol + NADP+  (cytosol)
   Genes: AKR1C4
   Evidence: PMID 11158055

168. MAR01776, EC 1.14.99.38
   cholesterol + H+ + NADPH + O2 → 25-hydroxycholesterol + H2O + NADP+  (endoplasmic reticulum)
   Genes: CH25H
   Evidence: PMID 9852097

169. MAR01777, EC 1.14.13.100
   25-hydroxycholesterol + H+ + NADPH + O2 → cholest-5-ene-3beta,7alpha,25-triol + H2O + NADP+  (endoplasmic reticulum)
   Genes: CYP7B1
   Evidence: PMID 10588945

170. MAR01781, EC 1.14.99.38
   cholesterol + H+ + NADPH + O2 → 20-hydroxycholesterol + H2O + NADP+  (endoplasmic reticulum)
   Genes: CH25H
   Evidence: PMID 9852097

171. MAR01783, EC 1.1.1.145, 5.3.3.1
   20-hydroxycholesterol + NAD+ → 7alpha-hydroxycholest-4-en-3-one + H+ + NADH  (endoplasmic reticulum)
   Genes: HSD3B1 or HSD3B2
   Evidence: PMID 11067870, 11454857, 10599696, 1401999

172. MAR01784, EC 1.14.99.38
   cholesterol + H+ + NADPH + O2 → 26-hydroxycholesterol + H2O + NADP+  (mitochondria)
   Genes: CH25H
   Evidence: PMID 9852097

173. RE2814M, EC 3.5.1.14
   26-hydroxycholesterol + NAD+ ⇌ H+ + NADH + 7alpha-hydroxycholest-4-en-3-one  (mitochondria)

174. Steroid Delta-Isomerase, EC 5.3.3.1
   NAD+ + 20-hydroxycholesterol ⇌ H+ + NADH + 7alpha-hydroxycholest-4-en-3-one  (mitochondria)
   Genes: HSD3B1 or HSD3B2
   Evidence: PMID 10599696, 11067870, 11454857, 1401999

175. MAR01785, EC 1.14.99.38
   cholesterol + H+ + NADPH + O2 → 26-hydroxycholesterol + H2O + NADP+  (endoplasmic reticulum)
   Genes: CH25H
   Evidence: PMID 9852097

176. MAR01787
   26-hydroxycholesterol + NAD+ → 7alpha-hydroxycholest-4-en-3-one + H+ + NADH  (endoplasmic reticulum) Closed in the default model.

177. Oxysterol 7Alpha-Hydroxylase
   26-hydroxycholesterol + H+ + NADPH + O2 → H2O + NADP+ + cholest-5-ene-3beta,7alpha,27-triol  (endoplasmic reticulum)
   Genes: CYP7B1

178. MAR01786, EC 1.14.99.38
   cholesterol + H+ + NADPH + O2 → 26-hydroxycholesterol + H2O + NADP+  (cytosol)
   Genes: CH25H
   Evidence: PMID 9852097

179. MAR01797, EC 1.14.13.-
   26-hydroxycholesterol + H+ + NADPH + O2 → cholest-5-ene-3beta,7alpha,27-triol + H2O + NADP+  (cytosol)
   Genes: CYP2E1 or CYP27A1
   Evidence: PMID 11181760, 11067870, 11454857 Closed in the default model.

180. MAR01810, EC 1.14.13.67
   5beta-cholestan-3alpha,7alpha,12alpha-triol + H+ + NADPH + O2 → 5beta-cholestane-3alpha,7alpha,12alpha,25-tetrol + H2O + NADP+  (endoplasmic reticulum)
   Genes: CYP3A4
   Evidence: PMID 11454857, 9931427, 10706592

181. MAR01811, EC 1.14.13.15
   5beta-cholestane-3alpha,7alpha,12alpha,25-tetrol + H+ + NADPH + O2 → 5beta-cholestane-3alpha,7alpha,12alpha,24s,25-pentol + H2O + NADP+  (endoplasmic reticulum)
   Genes: CYP27A1
   Evidence: PMID 11454857

182. MAR01813, EC 1.1.1.-
   3alpha,7alpha,12alpha,25-tetrahydroxy-5beta-cholestane-24-one + H+ + NADPH ⇌ 5beta-cholestane-3alpha,7alpha,12alpha,24s,25-pentol + NADP+  (endoplasmic reticulum)
   Genes: HSD17B14 or HSD3B7 or DHRS2 or HTATIP2 or RDH10 or MDH1B or RDH12 or CBR4 or CTBP1 or RDH13 or BDH2 or HSD11B1L or SDR9C7 or SDR16C5 or HSD11B2 or SDR42E2 or SDR42E1 or WWOX or AKR1C1 or ADH5 or AKR1B10 or HSD17B11 or AKR1C4 or HSD17B8 or AKR1B15 or RDH14
   Evidence: PMID 9931427, 10706592

183. MAR01831, EC 1.14.13.17
   cholate + H2O + NADP+ → 3alpha,12alpha-dihydroxy-5beta-cholanate + H+ + NADPH + O2  (endoplasmic reticulum)
   Genes: CYP7A1
   Evidence: PMID 12393855, 11344576

184. MAR01833, EC 6.2.1.7
   3alpha,12alpha-dihydroxy-5beta-cholanate + ATP + CoA ⇌ AMP + deoxycholoyl-CoA + PPi  (endoplasmic reticulum)
   Genes: SLC27A5 or SLC27A2
   Evidence: PMID 6639941

185. UDP-Glucuronosyltransferase (UGT) ER (deoxycholic acid), EC 2.4.1.17
   3alpha,12alpha-dihydroxy-5beta-cholanate + UDP-glucuronate → UDP + Deoxycholic acid-24glucuronide, CDA-24G  (endoplasmic reticulum)
   Genes: UGT2B7 or UGT2A1
   Evidence: PMID 23756265, 21995321 Closed in the default model.

186. UDP-Glucuronosyltransferase (UGT) ER (deoxycholic acid), EC 2.4.1.17
   3alpha,12alpha-dihydroxy-5beta-cholanate + UDP-glucuronate → UDP + Deoxycholic acid-3glucuronide, CDA-3G  (endoplasmic reticulum)
   Genes: UGT2B7 or UGT2A1
   Evidence: PMID 23756265, 21995321 Closed in the default model.

187. MAR01840, EC 1.14.13.95
   H+ + lithocholate + NADPH + O2 → 3alpha,12alpha-dihydroxy-5beta-cholanate + H2O + NADP+  (endoplasmic reticulum)
   Genes: CYP8B1
   Evidence: PMID 11980911 Closed in the default model.

188. MAR01842, EC 6.2.1.-, 2.3.1.65
   AMP + H+ + PPi + taurolithocholate → ATP + lithocholate + taurine  (peroxisome)
   Genes: BAAT
   Evidence: PMID 11980911, 11980911 Closed in the default model.

189. MAR01846, EC 2.8.2.14
   glycolithocholate + PAPS → H+ + PAP + sulfoglycolithocholate  (cytosol)
   Genes: SULT2A1

190. MAR03908, EC 1.13.11.20
   cysteine + O2 → 3-sulfinoalanine + 2 H+  (cytosol)
   Genes: CDO1
   Evidence: PMID 7524679

191. MAR03910, EC 4.1.1.15, 4.1.1.29
   3-sulfinoalanine + 2 H+ → CO2 + hypotaurine  (cytosol)
   Genes: GAD1 or GAD2 or CSAD
   Evidence: PMID 1516767, 6128735, 6956856 Closed in the default model.

192. MAR08063
   2 3-sulfinoalanine + 2 H+ + O2 → 2 L-cysteate  (cytosol) Closed in the default model.

193. MAR08065, EC 4.1.1.15, 4.1.1.29
   H+ + L-cysteate → CO2 + taurine  (cytosol)
   Genes: GAD1 or GAD2 or CSAD Closed in the default model.

194. MAR04679, EC 1.13.11.19
   cysteamine + O2 → H+ + hypotaurine  (cytosol)
   Genes: ADO
   Evidence: PMID 17153586, 17581819, 3657558

195. MAR08064
   2 3-sulfinoalanine + 2 H+ + O2 → 2 L-cysteate  (mitochondria)

196. Cytochrome P450, Family 46, Subfamily A, Polypeptide 1
   cholesterol + H+ + NADPH + O2 → H2O + NADP+ + 24-hydroxycholesterol  (endoplasmic reticulum)
   Genes: CYP46A1

197. Oxysterol 7-Alpha-Hydroxylase, EC 1.14.13.15
   H+ + NADPH + O2 + 24-hydroxycholesterol → H2O + NADP+ + cholest-5-ene-3beta,7alpha,24(S)-triol  (endoplasmic reticulum)
   Genes: CYP39A1 Closed in the default model.

198. 3Alpha-Hydroxysteroid 3-Dehydrogenase (Si-Specific), EC 1.1.1.50
   5beta-cholestane-3alpha,7alpha-diol + 2 NADP+ → 2 H+ + 2 NADPH + 7alpha-hydroxycholest-4-en-3-one  (mitochondria)
   Evidence: PMID 11454857 Closed in the default model.

199. Formation of 7-Ketolithocholate
   H+ + NADPH + O2 + Chenodeoxycholate → 2 H2O + NADP+ + 7-Ketolithocholate  (cytosol)
   Evidence: PMID 11344576, 6631218

200. Formation of Ursodeoxycholate
   H+ + NADPH + 7-Ketolithocholate → NADP+ + ursodeoxycholate  (cytosol)
   Evidence: PMID 11344576, 6631218

201. Formation of Ursodeoxycholyl Coa
   ATP + CoA + ursodeoxycholate → AMP + PPi + Ursodeoxycholyl Coenzyme A  (cytosol)
   Evidence: PMID 11344576, 6631218

202. Ursodeoxycholic acid sulfotransferase, EC 2.8.2.14
   PAPS + ursodeoxycholate → H+ + PAP + Ursodeoxycholic acid 3-sulfate  (cytosol)
   Genes: SULT2A1
   Evidence: PMID 16949895, 19131563, 25210150

203. MAR10128
   ATP + CoA + ursodeoxycholate → AMP + PPi + ursodeoxycholoyl-CoA  (cytosol)

204. MAR10129
   H2O + ursodeoxycholoyl-CoA → CoA + H+ + ursodeoxycholate  (cytosol) Closed in the default model.

205. 3-dehydro-chenodehydroxycholic acid formation, EC 1.14.13.97
   H+ + NADPH + O2 + Chenodeoxycholate → 2 H2O + NADP+ + 3-Dehydrochenodeoxychollyc acid; 7oxo-3alpha-hydroxy-5beta-cholan-24-oic acid  (cytosol)
   Genes: CYP3A4
   Evidence: PMID 15708356, 17263554 Closed in the default model.

206. UDP-Glucuronosyltransferase (UGT) (cholic acid), EC 2.4.1.17
   cholate + UDP-glucuronate → UDP + Cholic acid-24glucuronide, CA-24G  (endoplasmic reticulum)
   Genes: UGT2A1
   Evidence: PMID 10529008, 8244999, 21995321, 23756265 Closed in the default model.

207. UDP-Glucuronosyltransferase (UGT) cytosolic (chenodeoxycholic acid), EC 2.4.1.17
   UDP-glucuronate + Chenodeoxycholate → UDP + Chenodeoxycholic acid-24glucuronide, CDCA-24G  (cytosol)
   Genes: UGT2A3 or UGT2A1 or UGT1A3
   Evidence: PMID 17058234, 23756265, 25210150 Closed in the default model.

208. UDP-Glucuronosyltransferase (UGT) (chenodeoxycholic acid), EC 2.4.1.17
   UDP-glucuronate + Chenodeoxycholate → UDP + Chenodeoxycholic acid-24glucuronide, CDCA-24G  (endoplasmic reticulum)
   Genes: UGT2A3 or UGT2A1 or UGT1A3
   Evidence: PMID 17058234, 23756265, 25210150 Closed in the default model.

209. UDP-Glucuronosyltransferase (UGT) cytosolic (chenodeoxycholic acid), EC 2.4.1.17
   UDP-glucuronate + Chenodeoxycholate → UDP + Chenodeoxycholic acid-3glucuronide, CDCA-3G  (cytosol)
   Genes: UGT2A3 or UGT2B7 or UGT2A1
   Evidence: PMID 17058234, 23756265, 25210150, 16749861, 10529008 Closed in the default model.

210. UDP-Glucuronosyltransferase (UGT) ER (chenodeoxycholic acid), EC 2.4.1.17
   UDP-glucuronate + Chenodeoxycholate → UDP + Chenodeoxycholic acid-3glucuronide, CDCA-3G  (endoplasmic reticulum)
   Genes: UGT2A3 or UGT2B7 or UGT2A1
   Evidence: PMID 17058234, 23756265, 25210150, 16749861, 10529008 Closed in the default model.

211. Chenodeoxycholic acid 6alpha-hydroxylase, EC 1.14.13.97
   H+ + NADPH + O2 + Chenodeoxycholate → H2O + NADP+ + Hyocholic acid; gamma-Muricholate  (cytosol)
   Genes: CYP3A4
   Evidence: PMID 10216279, 17263554 Closed in the default model.

212. UDP-Glucuronosyltransferase (UGT) cytosolic (hyocholic acid), EC 2.4.1.17
   UDP-glucuronate + Hyocholic acid; gamma-Muricholate → UDP + Hyocholic acid-24glucuronide, HCA-24G  (cytosol)
   Genes: UGT2A3 or UGT2B7 or UGT2A1
   Evidence: PMID 10529008, 8244999, 21995321, 23756265 Closed in the default model.

213. UDP-Glucuronosyltransferase (UGT) cytosolic (hyocholic acid), EC 2.4.1.17
   UDP-glucuronate + Hyocholic acid; gamma-Muricholate → UDP + Hyocholic acid-6glucuronide, HCA-6G  (cytosol)
   Genes: UGT2B4 or UGT2B7
   Evidence: PMID 10529008, 8244999, 23756265 Closed in the default model.

214. UDP-Glucuronosyltransferase (UGT) (hyocholic acid), EC 2.4.1.17
   UDP-glucuronate + Hyocholic acid; gamma-Muricholate → UDP + Hyocholic acid-24glucuronide, HCA-24G  (endoplasmic reticulum)
   Genes: UGT2A3 or UGT2B7 or UGT2A1
   Evidence: PMID 10529008, 8244999, 21995321, 23756265 Closed in the default model.

215. UDP-Glucuronosyltransferase (UGT) ER (hyocholic acid), EC 2.4.1.17
   UDP-glucuronate + Hyocholic acid; gamma-Muricholate → UDP + Hyocholic acid-6glucuronide, HCA-6G  (endoplasmic reticulum)
   Genes: UGT2B4 or UGT2B7
   Evidence: PMID 10529008, 8244999, 23756265 Closed in the default model.

216. UDP-Glucuronosyltransferase (UGT) (hyodeoxycholic acid), EC 2.4.1.17
   UDP-glucuronate + hyodeoxycholate → H+ + UDP + Hyodeoxycholic acid-24glucuronide, HDCA-24G  (endoplasmic reticulum)
   Genes: UGT2A3 or UGT2A1 or UGT1A3
   Evidence: PMID 10529008, 8244999, 21995321, 23756265 Closed in the default model.

217. UDP-Glucuronosyltransferase (UGT) ER (hyodeoxycholic acid), EC 2.4.1.17
   UDP-glucuronate + hyodeoxycholate → H+ + UDP + Hyodeoxycholic acid-6glucuronide, HDCA-6G  (endoplasmic reticulum)
   Genes: UGT2A3 or UGT2B4 or UGT2B7 or UGT2A1
   Evidence: PMID 10529008, 8244999, 23756265 Closed in the default model.

218. UDP-Glucuronosyltransferase (UGT) ER (lithocholic acid), EC 2.4.1.17
   lithocholate + UDP-glucuronate → UDP + Lithocholic acid-24glucuronide, CDCA-24G  (endoplasmic reticulum)
   Genes: UGT2A3 or UGT2B7 or UGT2A1 or UGT1A3
   Evidence: PMID 17058234, 23756265, 25210150 Closed in the default model.

219. UDP-Glucuronosyltransferase (UGT) ER (lithocholic acid), EC 2.4.1.17
   lithocholate + UDP-glucuronate → UDP + Lithocholic acid-3glucuronide, CDCA-3G  (endoplasmic reticulum)
   Genes: UGT2A3 or UGT2B7 or UGT2A1
   Evidence: PMID 17058234, 23756265, 25210150, 16749861, 10529008, 21995321 Closed in the default model.

220. Taurodeoxycholic acid sulfotransferase, EC 2.8.2.14
   PAPS + taurodeoxycholate → H+ + PAP + Taurodeoxycholic acid 3-sulfate  (cytosol)
   Genes: SULT2A1
   Evidence: PMID 16949895, 19131563, 25210150 Closed in the default model.

221. MAR10080
   ATP + CoA + alpha-muricholic acid → AMP + PPi + alpha-muricholoyl-CoA  (cytosol)
   Evidence: PMID 17404808, 19498215 Closed in the default model.

222. MAR10092
   H2O + alpha-muricholoyl-CoA → CoA + H+ + alpha-muricholic acid  (cytosol)
   Evidence: PMID 12810727, 6884990 Closed in the default model.

223. MAR10094, EC 6.2.1.7
   ATP + CoA + beta-muricholic acid → AMP + PPi + beta-muricholoyl-CoA  (cytosol)
   Evidence: PMID 12810727, 6884990 Closed in the default model.

224. MAR10095
   H2O + beta-muricholoyl-CoA → CoA + H+ + beta-muricholic acid  (cytosol)
   Evidence: PMID 12810727, 6884990 Closed in the default model.

225. MAR10097, EC 6.2.1.7
   ATP + CoA + omega-muricholic acid → AMP + PPi + omega-muricholoyl-CoA  (cytosol)
   Evidence: PMID 12810727, 6884990 Closed in the default model.

226. MAR10098
   H2O + omega-muricholoyl-CoA → CoA + H+ + omega-muricholic acid  (cytosol)
   Evidence: PMID 12810727, 6884990 Closed in the default model.

227. MAR10105, EC 6.2.1.7
   ATP + CoA + hyocholic acid → AMP + PPi + hyocholoyl-CoA  (cytosol)
   Evidence: PMID 12810727, 6884990 Closed in the default model.

228. MAR10106
   H2O + hyocholoyl-CoA → CoA + H+ + hyocholic acid  (cytosol)
   Evidence: PMID 12810727, 6884990 Closed in the default model.

229. MAR10111, EC 6.2.1.7
   ATP + CoA + dehydrocholic acid → AMP + PPi + dehydrocholoyl-CoA  (cytosol)
   Evidence: PMID 12810727, 6884990 Closed in the default model.

230. MAR10112
   H2O + dehydrocholoyl-CoA → CoA + H+ + dehydrocholic acid  (cytosol)
   Evidence: PMID 12810727, 6884990 Closed in the default model.

Subsystem: Bile acid biosynthesis